A KEGG organism pathway
Organism: Isorropodon fossajaponicum endosymbiont (Prokaryotes > Bacteria > other Gammaproteobacteria > unclassified Gammaproteobacteria)
Projected from a reference pathway through KEGG orthologs, so not all of it need apply to this organism.

## Reaction sequence 1
1) Acetyl-[acyl-carrier protein] + Malonyl-[acyl-carrier protein] => Acetoacetyl-[acp]. Acetyl-[acyl-carrier protein] + Malonyl-[acyl-carrier protein] <=> Acetoacetyl-[acp] + CO2 + Acyl-carrier protein (R04355, EC 2.3.1.179, 2.3.1.41). Catalysed by 3-oxoacyl-[acyl-carrier-protein] synthase I: CVFO_0068; 3-oxoacyl-[acyl-carrier-protein] synthase II: fabF (CVFO_1135).
2) Acetoacetyl-[acp] => (3R)-3-Hydroxybutanoyl-[acyl-carrier protein]. (3R)-3-Hydroxybutanoyl-[acyl-carrier protein] + NADP+ <=> Acetoacetyl-[acp] + NADPH + H+ (R04533, EC 1.1.1.100). Catalysed by 3-oxoacyl-[acyl-carrier protein] reductase: fabG (CVFO_1528).
3) (3R)-3-Hydroxybutanoyl-[acyl-carrier protein] => But-2-enoyl-[acyl-carrier protein]. (3R)-3-Hydroxybutanoyl-[acyl-carrier protein] <=> But-2-enoyl-[acyl-carrier protein] + H2O (R04428, EC 4.2.1.59). Catalysed by 3-hydroxyacyl-[acyl-carrier protein] dehydratase / trans-2-decenoyl-[acyl-carrier protein] isomerase: fabA (CVFO_0069); 3-hydroxyacyl-[acyl-carrier-protein] dehydratase: fabZ (CVFO_1124).
4) But-2-enoyl-[acyl-carrier protein] => Butyryl-[acp]. Butyryl-[acp] + NAD+ <=> But-2-enoyl-[acyl-carrier protein] + NADH + H+ (R04429, EC 1.3.1.9). Catalysed by enoyl-[acyl-carrier protein] reductase I: fabI (CVFO_1074). Alternatively: Butyryl-[acp] + NADP+ <=> But-2-enoyl-[acyl-carrier protein] + NADPH + H+ (R04430, EC 1.3.1.10). Catalysed by enoyl-[acyl-carrier protein] reductase I: fabI.
5) Butyryl-[acp] + Malonyl-[acyl-carrier protein] => 3-Oxohexanoyl-[acp]. Butyryl-[acp] + Malonyl-[acyl-carrier protein] <=> 3-Oxohexanoyl-[acp] + CO2 + Acyl-carrier protein (R04952, EC 2.3.1.179, 2.3.1.41). Catalysed by 3-oxoacyl-[acyl-carrier-protein] synthase I: CVFO_0068; 3-oxoacyl-[acyl-carrier-protein] synthase II: fabF.
6) 3-Oxohexanoyl-[acp] => (3R)-3-Hydroxyhexanoyl-[acyl-carrier protein]. (3R)-3-Hydroxyhexanoyl-[acyl-carrier protein] + NADP+ <=> 3-Oxohexanoyl-[acp] + NADPH + H+ (R04953, EC 1.1.1.100). Catalysed by 3-oxoacyl-[acyl-carrier protein] reductase: fabG.
7) (3R)-3-Hydroxyhexanoyl-[acyl-carrier protein] => trans-Hex-2-enoyl-[acp]. (3R)-3-Hydroxyhexanoyl-[acyl-carrier protein] <=> trans-Hex-2-enoyl-[acp] + H2O (R04954, EC 4.2.1.59). Catalysed by 3-hydroxyacyl-[acyl-carrier protein] dehydratase / trans-2-decenoyl-[acyl-carrier protein] isomerase: fabA; 3-hydroxyacyl-[acyl-carrier-protein] dehydratase: fabZ.
8) trans-Hex-2-enoyl-[acp] => Hexanoyl-[acp]. Hexanoyl-[acp] + NAD+ <=> trans-Hex-2-enoyl-[acp] + NADH + H+ (R04955, EC 1.3.1.9). Catalysed by enoyl-[acyl-carrier protein] reductase I: fabI. Alternatively: Hexanoyl-[acp] + NADP+ <=> trans-Hex-2-enoyl-[acp] + NADPH + H+ (R04956, EC 1.3.1.10). Catalysed by enoyl-[acyl-carrier protein] reductase I: fabI.
9) Hexanoyl-[acp] + Malonyl-[acyl-carrier protein] => 3-Oxooctanoyl-[acp]. Hexanoyl-[acp] + Malonyl-[acyl-carrier protein] <=> 3-Oxooctanoyl-[acp] + CO2 + Acyl-carrier protein (R04957, EC 2.3.1.179, 2.3.1.41). Catalysed by 3-oxoacyl-[acyl-carrier-protein] synthase I: CVFO_0068; 3-oxoacyl-[acyl-carrier-protein] synthase II: fabF.
10) 3-Oxooctanoyl-[acp] => (3R)-3-Hydroxyoctanoyl-[acyl-carrier protein]. (3R)-3-Hydroxyoctanoyl-[acyl-carrier protein] + NADP+ <=> 3-Oxooctanoyl-[acp] + NADPH + H+ (R04536, EC 1.1.1.100). Catalysed by 3-oxoacyl-[acyl-carrier protein] reductase: fabG.
11) (3R)-3-Hydroxyoctanoyl-[acyl-carrier protein] => trans-Oct-2-enoyl-[acp]. (3R)-3-Hydroxyoctanoyl-[acyl-carrier protein] <=> trans-Oct-2-enoyl-[acp] + H2O (R04537, EC 4.2.1.59). Catalysed by 3-hydroxyacyl-[acyl-carrier protein] dehydratase / trans-2-decenoyl-[acyl-carrier protein] isomerase: fabA; 3-hydroxyacyl-[acyl-carrier-protein] dehydratase: fabZ.
12) trans-Oct-2-enoyl-[acp] => Octanoyl-[acp]. Octanoyl-[acp] + NAD+ <=> trans-Oct-2-enoyl-[acp] + NADH + H+ (R04958, EC 1.3.1.9). Catalysed by enoyl-[acyl-carrier protein] reductase I: fabI. Alternatively: Octanoyl-[acp] + NADP+ <=> trans-Oct-2-enoyl-[acp] + NADPH + H+ (R04959, EC 1.3.1.10). Catalysed by enoyl-[acyl-carrier protein] reductase I: fabI.
13) Octanoyl-[acp] + Malonyl-[acyl-carrier protein] => 3-Oxodecanoyl-[acp]. Octanoyl-[acp] + Malonyl-[acyl-carrier protein] <=> 3-Oxodecanoyl-[acp] + CO2 + Acyl-carrier protein (R04960, EC 2.3.1.179, 2.3.1.41). Catalysed by 3-oxoacyl-[acyl-carrier-protein] synthase I: CVFO_0068; 3-oxoacyl-[acyl-carrier-protein] synthase II: fabF.
14) 3-Oxodecanoyl-[acp] => (3R)-3-Hydroxydecanoyl-[acyl-carrier protein]. (3R)-3-Hydroxydecanoyl-[acyl-carrier protein] + NADP+ <=> 3-Oxodecanoyl-[acp] + NADPH (R04534, EC 1.1.1.100). Catalysed by 3-oxoacyl-[acyl-carrier protein] reductase: fabG.
15) (3R)-3-Hydroxydecanoyl-[acyl-carrier protein] => trans-Dec-2-enoyl-[acp]. (3R)-3-Hydroxydecanoyl-[acyl-carrier protein] <=> trans-Dec-2-enoyl-[acp] + H2O (R04535, EC 4.2.1.59). Catalysed by 3-hydroxyacyl-[acyl-carrier protein] dehydratase / trans-2-decenoyl-[acyl-carrier protein] isomerase: fabA; 3-hydroxyacyl-[acyl-carrier-protein] dehydratase: fabZ.
16) trans-Dec-2-enoyl-[acp] => Decanoyl-[acp]. Decanoyl-[acp] + NAD+ <=> trans-Dec-2-enoyl-[acp] + NADH + H+ (R04961, EC 1.3.1.9). Catalysed by enoyl-[acyl-carrier protein] reductase I: fabI. Alternatively: Decanoyl-[acp] + NADP+ <=> trans-Dec-2-enoyl-[acp] + NADPH + H+ (R04962, EC 1.3.1.10). Catalysed by enoyl-[acyl-carrier protein] reductase I: fabI.
17) Decanoyl-[acp] + Malonyl-[acyl-carrier protein] => 3-Oxododecanoyl-[acp]. Decanoyl-[acp] + Malonyl-[acyl-carrier protein] <=> 3-Oxododecanoyl-[acp] + CO2 + Acyl-carrier protein (R04963, EC 2.3.1.179, 2.3.1.41). Catalysed by 3-oxoacyl-[acyl-carrier-protein] synthase I: CVFO_0068; 3-oxoacyl-[acyl-carrier-protein] synthase II: fabF.
18) 3-Oxododecanoyl-[acp] => (3R)-3-Hydroxydodecanoyl-[acyl-carrier protein]. (3R)-3-Hydroxydodecanoyl-[acyl-carrier protein] + NADP+ <=> 3-Oxododecanoyl-[acp] + NADPH + H+ (R04964, EC 1.1.1.100). Catalysed by 3-oxoacyl-[acyl-carrier protein] reductase: fabG.
19) (3R)-3-Hydroxydodecanoyl-[acyl-carrier protein] => trans-Dodec-2-enoyl-[acp]. (3R)-3-Hydroxydodecanoyl-[acyl-carrier protein] <=> trans-Dodec-2-enoyl-[acp] + H2O (R04965, EC 4.2.1.59). Catalysed by 3-hydroxyacyl-[acyl-carrier protein] dehydratase / trans-2-decenoyl-[acyl-carrier protein] isomerase: fabA; 3-hydroxyacyl-[acyl-carrier-protein] dehydratase: fabZ.
20) trans-Dodec-2-enoyl-[acp] => Dodecanoyl-[acyl-carrier protein]. Dodecanoyl-[acyl-carrier protein] + NAD+ <=> trans-Dodec-2-enoyl-[acp] + NADH + H+ (R04724, EC 1.3.1.9). Catalysed by enoyl-[acyl-carrier protein] reductase I: fabI. Alternatively: Dodecanoyl-[acyl-carrier protein] + NADP+ <=> trans-Dodec-2-enoyl-[acp] + NADPH + H+ (R04725, EC 1.3.1.10). Catalysed by enoyl-[acyl-carrier protein] reductase I: fabI.
21) Dodecanoyl-[acyl-carrier protein] + Malonyl-[acyl-carrier protein] => 3-Oxotetradecanoyl-[acp]. Dodecanoyl-[acyl-carrier protein] + Malonyl-[acyl-carrier protein] <=> 3-Oxotetradecanoyl-[acp] + CO2 + Acyl-carrier protein (R04726, EC 2.3.1.179, 2.3.1.41). Catalysed by 3-oxoacyl-[acyl-carrier-protein] synthase I: CVFO_0068; 3-oxoacyl-[acyl-carrier-protein] synthase II: fabF.
22) 3-Oxotetradecanoyl-[acp] => (3R)-3-Hydroxytetradecanoyl-[acyl-carrier protein]. (3R)-3-Hydroxytetradecanoyl-[acyl-carrier protein] + NADP+ <=> 3-Oxotetradecanoyl-[acp] + NADPH + H+ (R04566, EC 1.1.1.100). Catalysed by 3-oxoacyl-[acyl-carrier protein] reductase: fabG.
23) (3R)-3-Hydroxytetradecanoyl-[acyl-carrier protein] => trans-Tetradec-2-enoyl-[acp]. (3R)-3-Hydroxytetradecanoyl-[acyl-carrier protein] <=> trans-Tetradec-2-enoyl-[acp] + H2O (R04568, EC 4.2.1.59). Catalysed by 3-hydroxyacyl-[acyl-carrier protein] dehydratase / trans-2-decenoyl-[acyl-carrier protein] isomerase: fabA; 3-hydroxyacyl-[acyl-carrier-protein] dehydratase: fabZ.
24) trans-Tetradec-2-enoyl-[acp] => Tetradecanoyl-[acp]. Tetradecanoyl-[acp] + NAD+ <=> trans-Tetradec-2-enoyl-[acp] + NADH + H+ (R04966, EC 1.3.1.9). Catalysed by enoyl-[acyl-carrier protein] reductase I: fabI. Alternatively: Tetradecanoyl-[acp] + NADP+ <=> trans-Tetradec-2-enoyl-[acp] + NADPH + H+ (R04967, EC 1.3.1.10). Catalysed by enoyl-[acyl-carrier protein] reductase I: fabI.
25) Tetradecanoyl-[acp] + Malonyl-[acyl-carrier protein] => 3-Oxohexadecanoyl-[acp]. Tetradecanoyl-[acp] + Malonyl-[acyl-carrier protein] <=> 3-Oxohexadecanoyl-[acp] + CO2 + Acyl-carrier protein (R04968, EC 2.3.1.179, 2.3.1.41). Catalysed by 3-oxoacyl-[acyl-carrier-protein] synthase I: CVFO_0068; 3-oxoacyl-[acyl-carrier-protein] synthase II: fabF.
26) 3-Oxohexadecanoyl-[acp] => (3R)-3-Hydroxypalmitoyl-[acyl-carrier protein]. (3R)-3-Hydroxypalmitoyl-[acyl-carrier protein] + NADP+ <=> 3-Oxohexadecanoyl-[acp] + NADPH + H+ (R04543, EC 1.1.1.100). Catalysed by 3-oxoacyl-[acyl-carrier protein] reductase: fabG.
27) (3R)-3-Hydroxypalmitoyl-[acyl-carrier protein] => trans-Hexadec-2-enoyl-[acp]. (3R)-3-Hydroxypalmitoyl-[acyl-carrier protein] <=> trans-Hexadec-2-enoyl-[acp] + H2O (R04544, EC 4.2.1.59). Catalysed by 3-hydroxyacyl-[acyl-carrier protein] dehydratase / trans-2-decenoyl-[acyl-carrier protein] isomerase: fabA; 3-hydroxyacyl-[acyl-carrier-protein] dehydratase: fabZ.
28) trans-Hexadec-2-enoyl-[acp] => Hexadecanoyl-[acp]. Hexadecanoyl-[acp] + NAD+ <=> trans-Hexadec-2-enoyl-[acp] + NADH + H+ (R04969, EC 1.3.1.9). Catalysed by enoyl-[acyl-carrier protein] reductase I: fabI. Alternatively: Hexadecanoyl-[acp] + NADP+ <=> trans-Hexadec-2-enoyl-[acp] + NADPH + H+ (R04970, EC 1.3.1.10). Catalysed by enoyl-[acyl-carrier protein] reductase I: fabI.

## Reaction sequence 2 (genes listed for only part of it)
1) Acetyl-CoA => Malonyl-CoA. ATP + Acetyl-CoA + HCO3- <=> ADP + Orthophosphate + Malonyl-CoA (R00742, EC 6.4.1.2). Catalysed by acetyl-CoA carboxylase, biotin carboxylase subunit: accC (CVFO_0276); acetyl-CoA carboxylase carboxyl transferase subunit alpha: accA (CVFO_1277); acetyl-CoA carboxylase carboxyl transferase subunit beta: accD (CVFO_1297); acetyl-CoA carboxylase biotin carboxyl carrier protein: accB (CVFO_0275).
2) Malonyl-CoA => Malonyl-[acyl-carrier protein]. Malonyl-CoA + Acyl-carrier protein <=> CoA + Malonyl-[acyl-carrier protein] (R01626, EC 2.3.1.39). Catalysed by [acyl-carrier-protein] S-malonyltransferase: fabD (CVFO_1529).
3) From the substrate of step 1: Acetyl-CoA => Acetyl-[acyl-carrier protein]. Reaction R01624. No gene is listed for this step.
4) Acetyl-[acyl-carrier protein] + Malonyl-[acyl-carrier protein] => Acetoacetyl-[acp]. Reaction R04355 (CVFO_0068, fabF), as in step 1 of reaction sequence 1.
- Alternative to steps 3-4: Acetyl-CoA + Malonyl-[acyl-carrier protein] => Acetoacetyl-[acp]. Acetyl-CoA + Malonyl-[acyl-carrier protein] <=> Acetoacetyl-[acp] + CoA + CO2 (R10707, EC 2.3.1.180). Catalysed by 3-oxoacyl-[acyl-carrier-protein] synthase III: fabH (CVFO_0802).

## Reaction sequence 3 (genes listed for only part of it)
1) Palmitoyl-CoA => trans-Hexadec-2-enoyl-CoA. Palmitoyl-CoA + FAD <=> trans-Hexadec-2-enoyl-CoA + FADH2 (R01279, EC 1.3.99.-). Catalysed by acyl-CoA dehydrogenase: fadE (CVFO_0839).
2) trans-Hexadec-2-enoyl-CoA <=> (S)-3-Hydroxyhexadecanoyl-CoA. Reaction R04738. No gene is listed for this step.
3) (S)-3-Hydroxyhexadecanoyl-CoA <=> 3-Oxopalmitoyl-CoA. (S)-3-Hydroxyhexadecanoyl-CoA + NAD+ <=> 3-Oxopalmitoyl-CoA + NADH + H+ (R04737, EC 1.1.1.35). Catalysed by 3-hydroxyacyl-CoA dehydrogenase: fadN (CVFO_0838).
4) 3-Oxopalmitoyl-CoA <=> Tetradecanoyl-CoA + Acetyl-CoA. Tetradecanoyl-CoA + Acetyl-CoA <=> CoA + 3-Oxopalmitoyl-CoA (R03991, EC 2.3.1.16). Catalysed by acetyl-CoA acyltransferase: fadA (CVFO_0837).
5) Tetradecanoyl-CoA => trans-Tetradec-2-enoyl-CoA. Tetradecanoyl-CoA + FAD <=> trans-Tetradec-2-enoyl-CoA + FADH2 (R03990, EC 1.3.99.-). Catalysed by acyl-CoA dehydrogenase: fadE.
6) trans-Tetradec-2-enoyl-CoA <=> (S)-3-Hydroxytetradecanoyl-CoA. Reaction R04740. No gene is listed for this step.
7) (S)-3-Hydroxytetradecanoyl-CoA <=> 3-Oxotetradecanoyl-CoA. (S)-3-Hydroxytetradecanoyl-CoA + NAD+ <=> 3-Oxotetradecanoyl-CoA + NADH (R04739, EC 1.1.1.35). Catalysed by 3-hydroxyacyl-CoA dehydrogenase: fadN.
8) 3-Oxotetradecanoyl-CoA <=> Lauroyl-CoA + Acetyl-CoA. Lauroyl-CoA + Acetyl-CoA <=> CoA + 3-Oxotetradecanoyl-CoA (R03858, EC 2.3.1.16). Catalysed by acetyl-CoA acyltransferase: fadA.
9) Lauroyl-CoA => 2-trans-Dodecenoyl-CoA. Lauroyl-CoA + FAD <=> 2-trans-Dodecenoyl-CoA + FADH2 (R03857, EC 1.3.99.-). Catalysed by acyl-CoA dehydrogenase: fadE.
10) 2-trans-Dodecenoyl-CoA <=> (S)-3-Hydroxydodecanoyl-CoA. Reaction R04170. No gene is listed for this step.
11) (S)-3-Hydroxydodecanoyl-CoA <=> 3-Oxododecanoyl-CoA. (S)-3-Hydroxydodecanoyl-CoA + NAD+ <=> 3-Oxododecanoyl-CoA + NADH + H+ (R04741, EC 1.1.1.35). Catalysed by 3-hydroxyacyl-CoA dehydrogenase: fadN.
12) 3-Oxododecanoyl-CoA <=> Decanoyl-CoA + Acetyl-CoA. Decanoyl-CoA + Acetyl-CoA <=> CoA + 3-Oxododecanoyl-CoA (R04742, EC 2.3.1.16). Catalysed by acetyl-CoA acyltransferase: fadA.
13) Decanoyl-CoA => trans-Dec-2-enoyl-CoA. Decanoyl-CoA + FAD <=> trans-Dec-2-enoyl-CoA + FADH2 (R04754, EC 1.3.99.-). Catalysed by acyl-CoA dehydrogenase: fadE.
14) trans-Dec-2-enoyl-CoA <=> (S)-Hydroxydecanoyl-CoA. Reaction R04744. No gene is listed for this step.
15) (S)-Hydroxydecanoyl-CoA <=> 3-Oxodecanoyl-CoA. (S)-Hydroxydecanoyl-CoA + NAD+ <=> 3-Oxodecanoyl-CoA + NADH + H+ (R04743, EC 1.1.1.35). Catalysed by 3-hydroxyacyl-CoA dehydrogenase: fadN.
16) 3-Oxodecanoyl-CoA <=> Octanoyl-CoA + Acetyl-CoA. Octanoyl-CoA + Acetyl-CoA <=> CoA + 3-Oxodecanoyl-CoA (R03778, EC 2.3.1.16). Catalysed by acetyl-CoA acyltransferase: fadA.
17) Octanoyl-CoA => trans-Oct-2-enoyl-CoA. Octanoyl-CoA + FAD <=> trans-Oct-2-enoyl-CoA + FADH2 (R03777, EC 1.3.99.-). Catalysed by acyl-CoA dehydrogenase: fadE.
18) trans-Oct-2-enoyl-CoA <=> (S)-3-Hydroxyoctanoyl-CoA. Reaction R04746. No gene is listed for this step.
19) (S)-3-Hydroxyoctanoyl-CoA <=> 3-Oxooctanoyl-CoA. (S)-3-Hydroxyoctanoyl-CoA + NAD+ <=> 3-Oxooctanoyl-CoA + NADH + H+ (R04745, EC 1.1.1.35). Catalysed by 3-hydroxyacyl-CoA dehydrogenase: fadN.
20) 3-Oxooctanoyl-CoA <=> Hexanoyl-CoA + Acetyl-CoA. Hexanoyl-CoA + Acetyl-CoA <=> CoA + 3-Oxooctanoyl-CoA (R04747, EC 2.3.1.16). Catalysed by acetyl-CoA acyltransferase: fadA.
21) Hexanoyl-CoA => trans-Hex-2-enoyl-CoA. Hexanoyl-CoA + FAD <=> trans-Hex-2-enoyl-CoA + FADH2 (R04751, EC 1.3.99.-). Catalysed by acyl-CoA dehydrogenase: fadE.
22) trans-Hex-2-enoyl-CoA <=> (S)-Hydroxyhexanoyl-CoA. Reaction R04749. No gene is listed for this step.
23) (S)-Hydroxyhexanoyl-CoA <=> 3-Oxohexanoyl-CoA. (S)-Hydroxyhexanoyl-CoA + NAD+ <=> 3-Oxohexanoyl-CoA + NADH + H+ (R04748, EC 1.1.1.35). Catalysed by 3-hydroxyacyl-CoA dehydrogenase: fadN.
24) 3-Oxohexanoyl-CoA <=> Butanoyl-CoA + Acetyl-CoA. Acetyl-CoA + Butanoyl-CoA <=> CoA + 3-Oxohexanoyl-CoA (R01177, EC 2.3.1.16). Catalysed by acetyl-CoA acyltransferase: fadA.
25) Butanoyl-CoA <=> Crotonoyl-CoA. Butanoyl-CoA + FAD <=> FADH2 + Crotonoyl-CoA (R01175, EC 1.3.99.-). Catalysed by acyl-CoA dehydrogenase: fadE.
26) Crotonoyl-CoA <=> (S)-3-Hydroxybutanoyl-CoA. Reaction R03026. No gene is listed for this step.
27) (S)-3-Hydroxybutanoyl-CoA <=> Acetoacetyl-CoA. (S)-3-Hydroxybutanoyl-CoA + NAD+ <=> Acetoacetyl-CoA + NADH + H+ (R01975, EC 1.1.1.35). Catalysed by 3-hydroxyacyl-CoA dehydrogenase: fadN.
28) Acetoacetyl-CoA <=> Acetyl-CoA. 2 Acetyl-CoA <=> CoA + Acetoacetyl-CoA (R00238, EC 2.3.1.16). Catalysed by acetyl-CoA acyltransferase: fadA.

## Further reactions
- Hexadecanoic acid => Palmitoyl-CoA. ATP + Hexadecanoic acid + CoA <=> AMP + Palmitoyl-CoA + Diphosphate (R01280, EC 6.2.1.3). Catalysed by long-chain-fatty-acid---CoA ligase: fadD (CVFO_0835).
- Hexadecanoyl-[acp] => 3-Oxostearoyl-[acp]. Hexadecanoyl-[acp] + Malonyl-[acyl-carrier protein] <=> 3-Oxostearoyl-[acp] + Acyl-carrier protein + CO2 (R07762, EC 2.3.1.179, 2.3.1.41). Catalysed by 3-oxoacyl-[acyl-carrier-protein] synthase I: CVFO_0068; 3-oxoacyl-[acyl-carrier-protein] synthase II: fabF.
- 3-Oxostearoyl-[acp] => (3R)-3-Hydroxyoctadecanoyl-[acyl-carrier protein]. 3-Oxostearoyl-[acp] + NADPH + H+ <=> (3R)-3-Hydroxyoctadecanoyl-[acyl-carrier protein] + NADP+ (R07763, EC 1.1.1.100). Catalysed by 3-oxoacyl-[acyl-carrier protein] reductase: fabG.
- (3R)-3-Hydroxyoctadecanoyl-[acyl-carrier protein] => (2E)-Octadecenoyl-[acp]. (3R)-3-Hydroxyoctadecanoyl-[acyl-carrier protein] <=> (2E)-Octadecenoyl-[acp] + H2O (R07764, EC 2.3.1.-, 4.2.1.-). Catalysed by 3-hydroxyacyl-[acyl-carrier-protein] dehydratase: fabZ.
- (2E)-Octadecenoyl-[acp] => Octadecanoyl-[acyl-carrier protein]. (2E)-Octadecenoyl-[acp] + NADH + H+ <=> Octadecanoyl-[acyl-carrier protein] + NAD+ (R07765, EC 1.3.1.9). Catalysed by enoyl-[acyl-carrier protein] reductase I: fabI.

The pathway described above: Fatty acid metabolism - Isorropodon fossajaponicum endosymbiont
KEGG pathway ifo01212
Class: Pathway map

## Modules complete in this genome
- beta-Oxidation, acyl-CoA synthesis (M00086)
- Fatty acid biosynthesis, initiation (M00082)
- Fatty acid biosynthesis, elongation (M00083)
